# Cardiolipin Biosynthesis CL(13:0/i-14:0/15:0/22:0) (SMP0271792)

Organism: Mus musculus
Category: Metabolite Pathway / Metabolic

## Description
Cardiolipin (CL) is an important component of the inner mitochondrial membrane where it constitutes about 20% of the total lipid composition. It is essential for the optimal function of numerous enzymes that are involved in mitochondrial energy metabolism (Wikipedia). Cardiolipin biosynthesis occurs mainly in the mitochondria, but there also exists an alternative synthesis route for CDP-diacylglycerol that takes place in the endoplasmic reticulum. This second route may supplement this pathway. All membrane-localized enzymes are coloured dark green in the image. First, dihydroxyacetone phosphate (or glycerone phosphate) from glycolysis is used by the cytosolic enzyme glycerol-3-phosphate dehydrogenase [NAD(+)] to synthesize sn-glycerol 3-phosphate. Second, the mitochondrial outer membrane enzyme glycerol-3-phosphate acyltransferase esterifies an acyl-group to the sn-1 position of sn-glycerol 3-phosphate to form 1-acyl-sn-glycerol 3-phosphate (lysophosphatidic acid or LPA). Third, the enzyme 1-acyl-sn-glycerol-3-phosphate acyltransferase converts LPA into phosphatidic acid (PA or 1,2-diacyl-sn-glycerol 3-phosphate) by esterifying an acyl-group to the sn-2 position of the glycerol backbone. PA is then transferred to the inner mitochondrial membrane to continue cardiolipin synthesis. Fourth, magnesium-dependent phosphatidate cytidylyltransferase catalyzes the conversion of PA into CDP-diacylglycerol. Fifth, CDP-diacylglycerol--glycerol-3-phosphate 3-phosphatidyltransferase synthesizes phosphatidylglycerophosphate (PGP). Sixth, phosphatidylglycerophosphatase and protein-tyrosine phosphatase dephosphorylates PGP to form phosphatidylglycerol (PG). Last, cardiolipin synthase catalyzes the synthesis of cardiolipin by transferring a phosphatidyl group from a second CDP-diacylglycerol to PG. It requires a divalent metal cation cofactor.

## Reactions among these elements
1. Dihydroxyacetone phosphate + NADH => Glycerol 3-phosphate + NAD; catalyst: Glycerol-3-phosphate dehydrogenase [NAD(+)], cytoplasmic (Gpd1)

## Proteins
Glycerol-3-phosphate dehydrogenase [NAD(+)], cytoplasmic (Gpd1, P13707); Glycerol-3-phosphate dehydrogenase [NAD(+)], cytoplasmic (Gpd1, Q5DTS5); 1-Acyl-sn-glycerol-3-phosphate acyltransferase epsilon (Agpat5, Q9D1E8); 1-acyl-sn-glycerol-3-phosphate acyltransferase epsilon (Agpat5, Q8CGN6); Phosphatidate cytidylyltransferase 2 (Cds2, Q99L43); Phosphatidate cytidylyltransferase 2 (Cds2, Q6NSU1); CDP-diacylglycerol--glycerol-3-phosphate 3-phosphatidyltransferase, mitochondrial (Pgs1, Q8BHF7); CDP-diacylglycerol--glycerol-3-phosphate 3-phosphatidyltransferase, mitochondrial (Pgs1, Q8R4R7); Phosphatidylglycerophosphatase and protein-tyrosine phosphatase 1 (Ptpmt1, Q66GT5); Phosphatidylglycerophosphatase and protein-tyrosine phosphatase 1 (Ptpmt1, Q9D622); Glycerol-3-phosphate acyltransferase; Cardiolipin synthase

## Genes in the diagram
Gpam, Crls1

## Metabolites
CDP-DG(15:0/22:0); Coenzyme A; Cytidine monophosphate; Cytidine triphosphate; Dihydroxyacetone phosphate; Glycerol 3-phosphate; Hydrogen Ion; Isotetradecanoyl-CoA; NAD; NADH; PG(16:0/16:0); Phosphate; Pyrophosphate; Tridecanoyl-CoA; Water

## References
PMID 3027100, PMID 3755721, PMID 3015943, PMID 1721057, PMID 16682971, PMID 16141072